Phenylpropanoid biosynthesis in an organism or community that the file does not name (part 4 of 19)
Subsystem of irreversible_cochliobolus_maize_leaf_community (niazchebuet/mazie_CH), a genome-scale metabolic model of an organism or community that the file does not name. It holds 142 reactions and 109 genes.
The model file names no subsystems; reactions are grouped by the subsystem or pathway that their identifiers have in BiGG, VMH, KEGG or MetaCyc, so a group may be only a fragment of its pathway.

- Coniferyl Alcohol → Guaiacyl Lignin in the mitochondrion. Donor hydrogen-peroxide oxidoreductase, encoded by GRMZM2G085967 or GRMZM2G471357 or GRMZM2G085967 or GRMZM2G025441 or GRMZM2G085967 or GRMZM2G442008 or GRMZM2G085967 or GRMZM2G010640 or GRMZM2G085967 or GRMZM2G063435 or GRMZM2G085967 or GRMZM2G089982 or GRMZM2G085967 or GRMZM2G095404 or GRMZM2G085967 or GRMZM2G103342 or GRMZM2G085967 or GRMZM2G136042 or GRMZM2G085967 or GRMZM2G115209 or GRMZM2G085967 or AC205413.4_FG001 or GRMZM2G085967 or AC230013.2_FG002 or GRMZM2G085967 or GRMZM2G023840 or GRMZM2G085967 or GRMZM2G116846 or GRMZM2G085967 or GRMZM2G061230 or GRMZM2G085967 or GRMZM2G103169 or GRMZM2G085967 or GRMZM2G410175 or GRMZM2G085967 or GRMZM2G341934 or GRMZM2G085967 or GRMZM2G150134 or GRMZM2G085967 or GRMZM2G439422 or GRMZM2G085967 or GRMZM2G047456 or GRMZM2G085967 or GRMZM2G116823 or GRMZM2G085967 or GRMZM2G033985 or GRMZM2G085967 or GRMZM2G176085 or GRMZM2G085967 or GRMZM2G177792 or GRMZM2G085967 or GRMZM2G313184 or GRMZM2G085967 or AC197758.3_FG004 or GRMZM2G085967 or AC211164.5_FG004 or GRMZM2G085967 or GRMZM2G085198 or GRMZM2G085967 or GRMZM2G130904 or GRMZM2G085967 or GRMZM2G160327 or GRMZM2G085967 or GRMZM2G448051 or GRMZM2G085967 or GRMZM2G104109 or GRMZM2G471357 or GRMZM2G025441 or GRMZM2G471357 or GRMZM2G442008 or GRMZM2G471357 or GRMZM2G010640 or GRMZM2G471357 or GRMZM2G063435 or GRMZM2G471357 or GRMZM2G089982 or GRMZM2G471357 or GRMZM2G095404 or GRMZM2G471357 or GRMZM2G103342 or GRMZM2G471357 or GRMZM2G136042 or GRMZM2G471357 or GRMZM2G115209 or GRMZM2G471357 or AC205413.4_FG001 or GRMZM2G471357 or AC230013.2_FG002 or GRMZM2G471357 or GRMZM2G023840 or GRMZM2G471357 or GRMZM2G116846 or GRMZM2G471357 or GRMZM2G061230 or GRMZM2G471357 or GRMZM2G103169 or GRMZM2G471357 or GRMZM2G410175 or GRMZM2G471357 or GRMZM2G341934 or GRMZM2G471357 or GRMZM2G150134 or GRMZM2G471357 or GRMZM2G439422 or GRMZM2G471357 or GRMZM2G047456 or GRMZM2G471357 or GRMZM2G116823 or GRMZM2G471357 or GRMZM2G033985 or GRMZM2G471357 or GRMZM2G176085 or GRMZM2G471357 or GRMZM2G177792 or GRMZM2G471357 or GRMZM2G313184 or GRMZM2G471357 or AC197758.3_FG004 or GRMZM2G471357 or AC211164.5_FG004 or GRMZM2G471357 or GRMZM2G085198 or GRMZM2G471357 or GRMZM2G130904 or GRMZM2G471357 or GRMZM2G160327 or GRMZM2G471357 or GRMZM2G448051 or GRMZM2G471357 or GRMZM2G104109 or GRMZM2G025441 or GRMZM2G442008 or GRMZM2G025441 or GRMZM2G010640 or GRMZM2G025441 or GRMZM2G063435 or GRMZM2G025441 or GRMZM2G089982 or GRMZM2G025441 or GRMZM2G095404 or GRMZM2G025441 or GRMZM2G103342 or GRMZM2G025441 or GRMZM2G136042 or GRMZM2G025441 or GRMZM2G115209 or GRMZM2G025441 or AC205413.4_FG001 or GRMZM2G025441 or AC230013.2_FG002 or GRMZM2G025441 or GRMZM2G023840 or GRMZM2G025441 or GRMZM2G116846 or GRMZM2G025441 or GRMZM2G061230 or GRMZM2G025441 or GRMZM2G103169 or GRMZM2G025441 or GRMZM2G410175 or GRMZM2G025441 or GRMZM2G341934 or GRMZM2G025441 or GRMZM2G150134 or GRMZM2G025441 or GRMZM2G439422 or GRMZM2G025441 or GRMZM2G047456 or GRMZM2G025441 or GRMZM2G116823 or GRMZM2G025441 or GRMZM2G033985 or GRMZM2G025441 or GRMZM2G176085 or GRMZM2G025441 or GRMZM2G177792 or GRMZM2G025441 or GRMZM2G313184 or GRMZM2G025441 or AC197758.3_FG004 or GRMZM2G025441 or AC211164.5_FG004 or GRMZM2G025441 or GRMZM2G085198 or GRMZM2G025441 or GRMZM2G130904 or GRMZM2G025441 or GRMZM2G160327 or GRMZM2G025441 or GRMZM2G448051 or GRMZM2G025441 or GRMZM2G104109 or GRMZM2G442008 or GRMZM2G010640 or GRMZM2G442008 or GRMZM2G063435 or GRMZM2G442008 or GRMZM2G089982 or GRMZM2G442008 or GRMZM2G095404 or GRMZM2G442008 or GRMZM2G103342 or GRMZM2G442008 or GRMZM2G136042 or GRMZM2G442008 or GRMZM2G115209 or GRMZM2G442008 or AC205413.4_FG001 or GRMZM2G442008 or AC230013.2_FG002 or GRMZM2G442008 or GRMZM2G023840 or GRMZM2G442008 or GRMZM2G116846 or GRMZM2G442008 or GRMZM2G061230 or GRMZM2G442008 or GRMZM2G103169 or GRMZM2G442008 or GRMZM2G410175 or GRMZM2G442008 or GRMZM2G341934 or GRMZM2G442008 or GRMZM2G150134 or GRMZM2G442008 or GRMZM2G439422 or GRMZM2G442008 or GRMZM2G047456 or GRMZM2G442008 or GRMZM2G116823 or GRMZM2G442008 or GRMZM2G033985 or GRMZM2G442008 or GRMZM2G176085 or GRMZM2G442008 or GRMZM2G177792 or GRMZM2G442008 or GRMZM2G313184 or GRMZM2G442008 or AC197758.3_FG004 or GRMZM2G442008 or AC211164.5_FG004 or GRMZM2G442008 or GRMZM2G085198 or GRMZM2G442008 or GRMZM2G130904 or GRMZM2G442008 or GRMZM2G160327 or GRMZM2G442008 or GRMZM2G448051 or GRMZM2G442008 or GRMZM2G104109 or GRMZM2G010640 or GRMZM2G063435 or GRMZM2G010640 or GRMZM2G089982 or GRMZM2G010640 or GRMZM2G095404 or GRMZM2G010640 or GRMZM2G103342 or GRMZM2G010640 or GRMZM2G136042 or GRMZM2G010640 or GRMZM2G115209 or GRMZM2G010640 or AC205413.4_FG001 or GRMZM2G010640 or AC230013.2_FG002 or GRMZM2G010640 or GRMZM2G023840 or GRMZM2G010640 or GRMZM2G116846 or GRMZM2G010640 or GRMZM2G061230 or GRMZM2G010640 or GRMZM2G103169 or GRMZM2G010640 or GRMZM2G410175 or GRMZM2G010640 or GRMZM2G341934 or GRMZM2G010640 or GRMZM2G150134 or GRMZM2G010640 or GRMZM2G439422 or GRMZM2G010640 or GRMZM2G047456 or GRMZM2G010640 or GRMZM2G116823 or GRMZM2G010640 or GRMZM2G033985 or GRMZM2G010640 or GRMZM2G176085 or GRMZM2G010640 or GRMZM2G177792 or GRMZM2G010640 or GRMZM2G313184 or GRMZM2G010640 or AC197758.3_FG004 or GRMZM2G010640 or AC211164.5_FG004 or GRMZM2G010640 or GRMZM2G085198 or GRMZM2G010640 or GRMZM2G130904 or GRMZM2G010640 or GRMZM2G160327 or GRMZM2G010640 or GRMZM2G448051 or GRMZM2G010640 or GRMZM2G104109 or GRMZM2G063435 or GRMZM2G089982 or GRMZM2G063435 or GRMZM2G095404 or GRMZM2G063435 or GRMZM2G103342 or GRMZM2G063435 or GRMZM2G136042 or GRMZM2G063435 or GRMZM2G115209 or GRMZM2G063435 or AC205413.4_FG001 or GRMZM2G063435 or AC230013.2_FG002 or GRMZM2G063435 or GRMZM2G023840 or GRMZM2G063435 or GRMZM2G116846 or GRMZM2G063435 or GRMZM2G061230 or GRMZM2G063435 or GRMZM2G103169 or GRMZM2G063435 or GRMZM2G410175 or GRMZM2G063435 or GRMZM2G341934 or GRMZM2G063435 or GRMZM2G150134 or GRMZM2G063435 or GRMZM2G439422 or GRMZM2G063435 or GRMZM2G047456 or GRMZM2G063435 or GRMZM2G116823 or GRMZM2G063435 or GRMZM2G033985 or GRMZM2G063435 or GRMZM2G176085 or GRMZM2G063435 or GRMZM2G177792 or GRMZM2G063435 or GRMZM2G313184 or GRMZM2G063435 or AC197758.3_FG004 or GRMZM2G063435 or AC211164.5_FG004 or GRMZM2G063435 or GRMZM2G085198 or GRMZM2G063435 or GRMZM2G130904 or GRMZM2G063435 or GRMZM2G160327 or GRMZM2G063435 or GRMZM2G448051 or GRMZM2G063435 or GRMZM2G104109 or GRMZM2G089982 or GRMZM2G095404 or GRMZM2G089982 or GRMZM2G103342 or GRMZM2G089982 or GRMZM2G136042 or GRMZM2G089982 or GRMZM2G115209 or GRMZM2G089982 or AC205413.4_FG001 or GRMZM2G089982 or AC230013.2_FG002 or GRMZM2G089982 or GRMZM2G023840 or GRMZM2G089982 or GRMZM2G116846 or GRMZM2G089982 or GRMZM2G061230 or GRMZM2G089982 or GRMZM2G103169 or GRMZM2G089982 or GRMZM2G410175 or GRMZM2G089982 or GRMZM2G341934 or GRMZM2G089982 or GRMZM2G150134 or GRMZM2G089982 or GRMZM2G439422 or GRMZM2G089982 or GRMZM2G047456 or GRMZM2G089982 or GRMZM2G116823 or GRMZM2G089982 or GRMZM2G033985 or GRMZM2G089982 or GRMZM2G176085 or GRMZM2G089982 or GRMZM2G177792 or GRMZM2G089982 or GRMZM2G313184 or GRMZM2G089982 or AC197758.3_FG004 or GRMZM2G089982 or AC211164.5_FG004 or GRMZM2G089982 or GRMZM2G085198 or GRMZM2G089982 or GRMZM2G130904 or GRMZM2G089982 or GRMZM2G160327 or GRMZM2G089982 or GRMZM2G448051 or GRMZM2G089982 or GRMZM2G104109 or GRMZM2G095404 or GRMZM2G103342 or GRMZM2G095404 or GRMZM2G136042 or GRMZM2G095404 or GRMZM2G115209 or GRMZM2G095404 or AC205413.4_FG001 or GRMZM2G095404 or AC230013.2_FG002 or GRMZM2G095404 or GRMZM2G023840 or GRMZM2G095404 or GRMZM2G116846 or GRMZM2G095404 or GRMZM2G061230 or GRMZM2G095404 or GRMZM2G103169 or GRMZM2G095404 or GRMZM2G410175 or GRMZM2G095404 or GRMZM2G341934 or GRMZM2G095404 or GRMZM2G150134 or GRMZM2G095404 or GRMZM2G439422 or GRMZM2G095404 or GRMZM2G047456 or GRMZM2G095404 or GRMZM2G116823 or GRMZM2G095404 or GRMZM2G033985 or GRMZM2G095404 or GRMZM2G176085 or GRMZM2G095404 or GRMZM2G177792 or GRMZM2G095404 or GRMZM2G313184 or GRMZM2G095404 or AC197758.3_FG004 or GRMZM2G095404 or AC211164.5_FG004 or GRMZM2G095404 or GRMZM2G085198 or GRMZM2G095404 or GRMZM2G130904 or GRMZM2G095404 or GRMZM2G160327 or GRMZM2G095404 or GRMZM2G448051 or GRMZM2G095404 or GRMZM2G104109 or GRMZM2G103342 or GRMZM2G136042 or GRMZM2G103342 or GRMZM2G115209 or GRMZM2G103342 or AC205413.4_FG001 or GRMZM2G103342 or AC230013.2_FG002 or GRMZM2G103342 or GRMZM2G023840 or GRMZM2G103342 or GRMZM2G116846 or GRMZM2G103342 or GRMZM2G061230 or GRMZM2G103342 or GRMZM2G103169 or GRMZM2G103342 or GRMZM2G410175 or GRMZM2G103342 or GRMZM2G341934 or GRMZM2G103342 or GRMZM2G150134 or GRMZM2G103342 or GRMZM2G439422 or GRMZM2G103342 or GRMZM2G047456 or GRMZM2G103342 or GRMZM2G116823 or GRMZM2G103342 or GRMZM2G033985 or GRMZM2G103342 or GRMZM2G176085 or GRMZM2G103342 or GRMZM2G177792 or GRMZM2G103342 or GRMZM2G313184 or GRMZM2G103342 or AC197758.3_FG004 or GRMZM2G103342 or AC211164.5_FG004 or GRMZM2G103342 or GRMZM2G085198 or GRMZM2G103342 or GRMZM2G130904 or GRMZM2G103342 or GRMZM2G160327 or GRMZM2G103342 or GRMZM2G448051 or GRMZM2G103342 or GRMZM2G104109 or GRMZM2G136042 or GRMZM2G115209 or GRMZM2G136042 or AC205413.4_FG001 or GRMZM2G136042 or AC230013.2_FG002 or GRMZM2G136042 or GRMZM2G023840 or GRMZM2G136042 or GRMZM2G116846 or GRMZM2G136042 or GRMZM2G061230 or GRMZM2G136042 or GRMZM2G103169 or GRMZM2G136042 or GRMZM2G410175 or GRMZM2G136042 or GRMZM2G341934 or GRMZM2G136042 or GRMZM2G150134 or GRMZM2G136042 or GRMZM2G439422 or GRMZM2G136042 or GRMZM2G047456 or GRMZM2G136042 or GRMZM2G116823 or GRMZM2G136042 or GRMZM2G033985 or GRMZM2G136042 or GRMZM2G176085 or GRMZM2G136042 or GRMZM2G177792 or GRMZM2G136042 or GRMZM2G313184 or GRMZM2G136042 or AC197758.3_FG004 or GRMZM2G136042 or AC211164.5_FG004 or GRMZM2G136042 or GRMZM2G085198 or GRMZM2G136042 or GRMZM2G130904 or GRMZM2G136042 or GRMZM2G160327 or GRMZM2G136042 or GRMZM2G448051 or GRMZM2G136042 or GRMZM2G104109 or GRMZM2G115209 or AC205413.4_FG001 or GRMZM2G115209 or AC230013.2_FG002 or GRMZM2G115209 or GRMZM2G023840 or GRMZM2G115209 or GRMZM2G116846 or GRMZM2G115209 or GRMZM2G061230 or GRMZM2G115209 or GRMZM2G103169 or GRMZM2G115209 or GRMZM2G410175 or GRMZM2G115209 or GRMZM2G341934 or GRMZM2G115209 or GRMZM2G150134 or GRMZM2G115209 or GRMZM2G439422 or GRMZM2G115209 or GRMZM2G047456 or GRMZM2G115209 or GRMZM2G116823 or GRMZM2G115209 or GRMZM2G033985 or GRMZM2G115209 or GRMZM2G176085 or GRMZM2G115209 or GRMZM2G177792 or GRMZM2G115209 or GRMZM2G313184 or GRMZM2G115209 or AC197758.3_FG004 or GRMZM2G115209 or AC211164.5_FG004 or GRMZM2G115209 or GRMZM2G085198 or GRMZM2G115209 or GRMZM2G130904 or GRMZM2G115209 or GRMZM2G160327 or GRMZM2G115209 or GRMZM2G448051 or GRMZM2G115209 or GRMZM2G104109 or AC205413.4_FG001 or AC230013.2_FG002 or AC205413.4_FG001 or GRMZM2G023840 or AC205413.4_FG001 or GRMZM2G116846 or AC205413.4_FG001 or GRMZM2G061230 or AC205413.4_FG001 or GRMZM2G103169 or AC205413.4_FG001 or GRMZM2G410175 or AC205413.4_FG001 or GRMZM2G341934 or AC205413.4_FG001 or GRMZM2G150134 or AC205413.4_FG001 or GRMZM2G439422 or AC205413.4_FG001 or GRMZM2G047456 or AC205413.4_FG001 or GRMZM2G116823 or AC205413.4_FG001 or GRMZM2G033985 or AC205413.4_FG001 or GRMZM2G176085 or AC205413.4_FG001 or GRMZM2G177792 or AC205413.4_FG001 or GRMZM2G313184 or AC205413.4_FG001 or AC197758.3_FG004 or AC205413.4_FG001 or AC211164.5_FG004 or AC205413.4_FG001 or GRMZM2G085198 or AC205413.4_FG001 or GRMZM2G130904 or AC205413.4_FG001 or GRMZM2G160327 or AC205413.4_FG001 or GRMZM2G448051 or AC205413.4_FG001 or GRMZM2G104109 or AC230013.2_FG002 or GRMZM2G023840 or AC230013.2_FG002 or GRMZM2G116846 or AC230013.2_FG002 or GRMZM2G061230 or AC230013.2_FG002 or GRMZM2G103169 or AC230013.2_FG002 or GRMZM2G410175 or AC230013.2_FG002 or GRMZM2G341934 or AC230013.2_FG002 or GRMZM2G150134 or AC230013.2_FG002 or GRMZM2G439422 or AC230013.2_FG002 or GRMZM2G047456 or AC230013.2_FG002 or GRMZM2G116823 or AC230013.2_FG002 or GRMZM2G033985 or AC230013.2_FG002 or GRMZM2G176085 or AC230013.2_FG002 or GRMZM2G177792 or AC230013.2_FG002 or GRMZM2G313184 or AC230013.2_FG002 or AC197758.3_FG004 or AC230013.2_FG002 or AC211164.5_FG004 or AC230013.2_FG002 or GRMZM2G085198 or AC230013.2_FG002 or GRMZM2G130904 or AC230013.2_FG002 or GRMZM2G160327 or AC230013.2_FG002 or GRMZM2G448051 or AC230013.2_FG002 or GRMZM2G104109 or GRMZM2G023840 or GRMZM2G116846 or GRMZM2G023840 or GRMZM2G061230 or GRMZM2G023840 or GRMZM2G103169 or GRMZM2G023840 or GRMZM2G410175 or GRMZM2G023840 or GRMZM2G341934 or GRMZM2G023840 or GRMZM2G150134 or GRMZM2G023840 or GRMZM2G439422 or GRMZM2G023840 or GRMZM2G047456 or GRMZM2G023840 or GRMZM2G116823 or GRMZM2G023840 or GRMZM2G033985 or GRMZM2G023840 or GRMZM2G176085 or GRMZM2G023840 or GRMZM2G177792 or GRMZM2G023840 or GRMZM2G313184 or GRMZM2G023840 or AC197758.3_FG004 or GRMZM2G023840 or AC211164.5_FG004 or GRMZM2G023840 or GRMZM2G085198 or GRMZM2G023840 or GRMZM2G130904 or GRMZM2G023840 or GRMZM2G160327 or GRMZM2G023840 or GRMZM2G448051 or GRMZM2G023840 or GRMZM2G104109 or GRMZM2G116846 or GRMZM2G061230 or GRMZM2G116846 or GRMZM2G103169 or GRMZM2G116846 or GRMZM2G410175 or GRMZM2G116846 or GRMZM2G341934 or GRMZM2G116846 or GRMZM2G150134 or GRMZM2G116846 or GRMZM2G439422 or GRMZM2G116846 or GRMZM2G047456 or GRMZM2G116846 or GRMZM2G116823 or GRMZM2G116846 or GRMZM2G033985 or GRMZM2G116846 or GRMZM2G176085 or GRMZM2G116846 or GRMZM2G177792 or GRMZM2G116846 or GRMZM2G313184 or GRMZM2G116846 or AC197758.3_FG004 or GRMZM2G116846 or AC211164.5_FG004 or GRMZM2G116846 or GRMZM2G085198 or GRMZM2G116846 or GRMZM2G130904 or GRMZM2G116846 or GRMZM2G160327 or GRMZM2G116846 or GRMZM2G448051 or GRMZM2G116846 or GRMZM2G104109 or GRMZM2G061230 or GRMZM2G103169 or GRMZM2G061230 or GRMZM2G410175 or GRMZM2G061230 or GRMZM2G341934 or GRMZM2G061230 or GRMZM2G150134 or GRMZM2G061230 or GRMZM2G439422 or GRMZM2G061230 or GRMZM2G047456 or GRMZM2G061230 or GRMZM2G116823 or GRMZM2G061230 or GRMZM2G033985 or GRMZM2G061230 or GRMZM2G176085 or GRMZM2G061230 or GRMZM2G177792 or GRMZM2G061230 or GRMZM2G313184 or GRMZM2G061230 or AC197758.3_FG004 or GRMZM2G061230 or AC211164.5_FG004 or GRMZM2G061230 or GRMZM2G085198 or GRMZM2G061230 or GRMZM2G130904 or GRMZM2G061230 or GRMZM2G160327 or GRMZM2G061230 or GRMZM2G448051 or GRMZM2G061230 or GRMZM2G104109 or GRMZM2G103169 or GRMZM2G410175 or GRMZM2G103169 or GRMZM2G341934 or GRMZM2G103169 or GRMZM2G150134 or GRMZM2G103169 or GRMZM2G439422 or GRMZM2G103169 or GRMZM2G047456 or GRMZM2G103169 or GRMZM2G116823 or GRMZM2G103169 or GRMZM2G033985 or GRMZM2G103169 or GRMZM2G176085 or GRMZM2G103169 or GRMZM2G177792 or GRMZM2G103169 or GRMZM2G313184 or GRMZM2G103169 or AC197758.3_FG004 or GRMZM2G103169 or AC211164.5_FG004 or GRMZM2G103169 or GRMZM2G085198 or GRMZM2G103169 or GRMZM2G130904 or GRMZM2G103169 or GRMZM2G160327 or GRMZM2G103169 or GRMZM2G448051 or GRMZM2G103169 or GRMZM2G104109 or GRMZM2G410175 or GRMZM2G341934 or GRMZM2G410175 or GRMZM2G150134 or GRMZM2G410175 or GRMZM2G439422 or GRMZM2G410175 or GRMZM2G047456 or GRMZM2G410175 or GRMZM2G116823 or GRMZM2G410175 or GRMZM2G033985 or GRMZM2G410175 or GRMZM2G176085 or GRMZM2G410175 or GRMZM2G177792 or GRMZM2G410175 or GRMZM2G313184 or GRMZM2G410175 or AC197758.3_FG004 or GRMZM2G410175 or AC211164.5_FG004 or GRMZM2G410175 or GRMZM2G085198 or GRMZM2G410175 or GRMZM2G130904 or GRMZM2G410175 or GRMZM2G160327 or GRMZM2G410175 or GRMZM2G448051 or GRMZM2G410175 or GRMZM2G104109 or GRMZM2G341934 or GRMZM2G150134 or GRMZM2G341934 or GRMZM2G439422 or GRMZM2G341934 or GRMZM2G047456 or GRMZM2G341934 or GRMZM2G116823 or GRMZM2G341934 or GRMZM2G033985 or GRMZM2G341934 or GRMZM2G176085 or GRMZM2G341934 or GRMZM2G177792 or GRMZM2G341934 or GRMZM2G313184 or GRMZM2G341934 or AC197758.3_FG004 or GRMZM2G341934 or AC211164.5_FG004 or GRMZM2G341934 or GRMZM2G085198 or GRMZM2G341934 or GRMZM2G130904 or GRMZM2G341934 or GRMZM2G160327 or GRMZM2G341934 or GRMZM2G448051 or GRMZM2G341934 or GRMZM2G104109 or GRMZM2G150134 or GRMZM2G439422 or GRMZM2G150134 or GRMZM2G047456 or GRMZM2G150134 or GRMZM2G116823 or GRMZM2G150134 or GRMZM2G033985 or GRMZM2G150134 or GRMZM2G176085 or GRMZM2G150134 or GRMZM2G177792 or GRMZM2G150134 or GRMZM2G313184 or GRMZM2G150134 or AC197758.3_FG004 or GRMZM2G150134 or AC211164.5_FG004 or GRMZM2G150134 or GRMZM2G085198 or GRMZM2G150134 or GRMZM2G130904 or GRMZM2G150134 or GRMZM2G160327 or GRMZM2G150134 or GRMZM2G448051 or GRMZM2G150134 or GRMZM2G104109 or GRMZM2G439422 or GRMZM2G047456 or GRMZM2G439422 or GRMZM2G116823 or GRMZM2G439422 or GRMZM2G033985 or GRMZM2G439422 or GRMZM2G176085 or GRMZM2G439422 or GRMZM2G177792 or GRMZM2G439422 or GRMZM2G313184 or GRMZM2G439422 or AC197758.3_FG004 or GRMZM2G439422 or AC211164.5_FG004 or GRMZM2G439422 or GRMZM2G085198 or GRMZM2G439422 or GRMZM2G130904 or GRMZM2G439422 or GRMZM2G160327 or GRMZM2G439422 or GRMZM2G448051 or GRMZM2G439422 or GRMZM2G104109 or GRMZM2G047456 or GRMZM2G116823 or GRMZM2G047456 or GRMZM2G033985 or GRMZM2G047456 or GRMZM2G176085 or GRMZM2G047456 or GRMZM2G177792 or GRMZM2G047456 or GRMZM2G313184 or GRMZM2G047456 or AC197758.3_FG004 or GRMZM2G047456 or AC211164.5_FG004 or GRMZM2G047456 or GRMZM2G085198 or GRMZM2G047456 or GRMZM2G130904 or GRMZM2G047456 or GRMZM2G160327 or GRMZM2G047456 or GRMZM2G448051 or GRMZM2G047456 or GRMZM2G104109 or GRMZM2G116823 or GRMZM2G033985 or GRMZM2G116823 or GRMZM2G176085 or GRMZM2G116823 or GRMZM2G177792 or GRMZM2G116823 or GRMZM2G313184 or GRMZM2G116823 or AC197758.3_FG004 or GRMZM2G116823 or AC211164.5_FG004 or GRMZM2G116823 or GRMZM2G085198 or GRMZM2G116823 or GRMZM2G130904 or GRMZM2G116823 or GRMZM2G160327 or GRMZM2G116823 or GRMZM2G448051 or GRMZM2G116823 or GRMZM2G104109 or GRMZM2G033985 or GRMZM2G176085 or GRMZM2G033985 or GRMZM2G177792 or GRMZM2G033985 or GRMZM2G313184 or GRMZM2G033985 or AC197758.3_FG004 or GRMZM2G033985 or AC211164.5_FG004 or GRMZM2G033985 or GRMZM2G085198 or GRMZM2G033985 or GRMZM2G130904 or GRMZM2G033985 or GRMZM2G160327 or GRMZM2G033985 or GRMZM2G448051 or GRMZM2G033985 or GRMZM2G104109 or GRMZM2G176085 or GRMZM2G177792 or GRMZM2G176085 or GRMZM2G313184 or GRMZM2G176085 or AC197758.3_FG004 or GRMZM2G176085 or AC211164.5_FG004 or GRMZM2G176085 or GRMZM2G085198 or GRMZM2G176085 or GRMZM2G130904 or GRMZM2G176085 or GRMZM2G160327 or GRMZM2G176085 or GRMZM2G448051 or GRMZM2G176085 or GRMZM2G104109 or GRMZM2G177792 or GRMZM2G313184 or GRMZM2G177792 or AC197758.3_FG004 or GRMZM2G177792 or AC211164.5_FG004 or GRMZM2G177792 or GRMZM2G085198 or GRMZM2G177792 or GRMZM2G130904 or GRMZM2G177792 or GRMZM2G160327 or GRMZM2G177792 or GRMZM2G448051 or GRMZM2G177792 or GRMZM2G104109 or GRMZM2G313184 or AC197758.3_FG004 or GRMZM2G313184 or AC211164.5_FG004 or GRMZM2G313184 or GRMZM2G085198 or GRMZM2G313184 or GRMZM2G130904 or GRMZM2G313184 or GRMZM2G160327 or GRMZM2G313184 or GRMZM2G448051 or GRMZM2G313184 or GRMZM2G104109 or AC197758.3_FG004 or AC211164.5_FG004 or AC197758.3_FG004 or GRMZM2G085198 or AC197758.3_FG004 or GRMZM2G130904 or AC197758.3_FG004 or GRMZM2G160327 or AC197758.3_FG004 or GRMZM2G448051 or AC197758.3_FG004 or GRMZM2G104109 or AC211164.5_FG004 or GRMZM2G085198 or AC211164.5_FG004 or GRMZM2G130904 or AC211164.5_FG004 or GRMZM2G160327 or AC211164.5_FG004 or GRMZM2G448051 or AC211164.5_FG004 or GRMZM2G104109 or GRMZM2G085198 or GRMZM2G130904 or GRMZM2G085198 or GRMZM2G160327 or GRMZM2G085198 or GRMZM2G448051 or GRMZM2G085198 or GRMZM2G104109 or GRMZM2G130904 or GRMZM2G160327 or GRMZM2G130904 or GRMZM2G448051 or GRMZM2G130904 or GRMZM2G104109 or GRMZM2G160327 or GRMZM2G448051 or GRMZM2G160327 or GRMZM2G104109 or GRMZM2G448051 or GRMZM2G104109.